Glutathione metabolism in Mycoplasma genitalium M2321
Subsystem of Path2Models BMID000000142313, a genome-scale metabolic model of Mycoplasma genitalium M2321. It holds 2 reactions and 1 gene.
The model assigns no subsystems; reactions are grouped by the KEGG pathway of their KEGG reaction, so a group may be only a fragment of its pathway. Arrows are two-way because the pipeline did not curate directions.

1. L-cysteinylglycine dipeptidase, EC 3.4.11.1, 3.4.11.2, 3.4.11.23, 3.4.13.-, 3.4.13.18, 3.4.13.3
   H2O + L-cysteinylglycine <-> glycine + L-cysteine zwitterion  (intracellular)
   Genes: CM9_02350

2. R04951, EC 3.4.11.1, 3.4.11.2, 3.4.11.23, 3.4.13.-
   H2O + R-S-Cysteinylglycine <-> S-alkyl-L-cysteine + glycine  (intracellular)
   Genes: CM9_02350